G61_gf (liaochen1988/Deep_learning_metabolomics_Sergei): Nucleotide Salvage Pathway
Organism: an organism or community that the file does not name
57 reactions and 23 genes.
The model file names no subsystems; reactions are grouped by the subsystem or pathway that their identifiers have in BiGG, VMH, KEGG or MetaCyc, so a group may be only a fragment of its pathway.

1. Adenylate kinase (ADK1), EC 2.7.4.3
   AMP + ATP <=> 2 ADP  (cytosol)
   Genes: GCOGNHGI_01406
   Rhea 12973, 12974; KEGG R00127; MetaNetX MNXR95450

2. Adentylate kinase (GTP) (ADK3), EC 2.7.4.10, 2.7.4.4
   AMP + GTP <=> ADP + GDP  (cytosol)
   Genes: GCOGNHGI_01406
   Rhea 29863, 29864; MetaNetX MNXR95452

3. Adenosine kinase (ADNK1), EC 2.7.1.20, 2.7.1.74
   Adenosine + ATP => ADP + AMP + H+  (cytosol)
   Genes: GCOGNHGI_01406
   Rhea 20824, 20825; KEGG R00185; MetaNetX MNXR95456

4. ADPribose diphosphatase (ADPRDP), EC 3.6.1.13
   ADPribose + H2O => AMP + 2 H+ + Alpha-D-Ribose 5-phosphate  (cytosol)
   Genes: GCOGNHGI_00413 or GCOGNHGI_00870
   MetaNetX MNXR95480

5. Adenine phosphoribosyltransferase (ADPT), EC 2.4.2.7, 2.4.2.8
   Adenine + 5-Phospho-alpha-D-ribose 1-diphosphate => AMP + Diphosphate  (cytosol)
   Genes: GCOGNHGI_00737
   Rhea 16609, 16610; KEGG R00190; MetaNetX MNXR95482

6. Ap4A synthetase (AP4AS), EC 2.7.7
   2 ATP + H+ => P1,P4-Bis(5'-adenosyl) tetraphosphate + Diphosphate  (cytosol)
   Genes: GCOGNHGI_01443
   Rhea 34935, 34936; MetaNetX MNXR95858

7. Ap4A hydrolase (AP4AH), EC 3.6.1.41
   P1,P4-Bis(5'-adenosyl) tetraphosphate + H2O => 2 ADP + 2 H+  (cytosol)
   Rhea 24252, 24253; KEGG R00125; MetaNetX MNXR95856

8. ATP amine hydrolysis (spontaneous) (ATPHs), EC 3.5.4.17, 3.5.4.18
   ATP + H2O + H+ => ITP + Ammonium  (cytosol)
   Genes: none (spontaneous)
   Rhea 13037, 13038; KEGG R00088; MetaNetX MNXR96130

9. Adentylate kinase (ITP) (ADK4)
   AMP + ITP <=> ADP + IDP  (cytosol)
   Genes: GCOGNHGI_01406
   Rhea 29867, 29868; MetaNetX MNXR95453

10. Nucleoside triphosphate pyrophosphorylase (itp) (NTPP9), EC 3.6.1.-, 3.6.1.8, 3.6.1.9
   H2O + ITP => H+ + IMP + Diphosphate  (cytosol)
   Genes: GCOGNHGI_01286
   Rhea 29399, 29400; KEGG R00720; MetaNetX MNXR102056

11. Cytosine deaminase (CSND), EC 3.5.4.1
   Cytosine + H2O + H+ => Ammonium + Uracil  (cytosol)
   Genes: GCOGNHGI_02002
   Rhea 20605, 20606; KEGG R00974; MetaNetX MNXR96927

12. Uracil phosphoribosyltransferase (UPPRT), EC 2.4.2.9
   5-Phospho-alpha-D-ribose 1-diphosphate + Uracil => Diphosphate + UMP  (cytosol)
   Genes: GCOGNHGI_01176
   Rhea 13017, 13018; KEGG R00966; MetaNetX MNXR105142

13. 5'-nucleotidase (UMP) (NTD2), EC 3.1.3.5
   H2O + UMP => Phosphate + Uridine  (cytosol)
   Genes: GCOGNHGI_01635
   Rhea 29359, 29360; KEGG R00963; MetaNetX MNXR102032

14. UMP kinase (UMPK), EC 2.7.4.14, 2.7.4.22, 2.7.4.4
   ATP + UMP <=> ADP + UDP  (cytosol)
   Genes: GCOGNHGI_00729
   Rhea 24400, 24401; KEGG R00158; MetaNetX MNXR105118

15. Cytidylate kinase (CMP) (CYTK1), EC 2.7.4.14, 2.7.4.25
   ATP + CMP <=> ADP + CDP  (cytosol)
   Genes: GCOGNHGI_00729
   Rhea 11600, 11601; KEGG R00512; MetaNetX MNXR97047

16. Ribonucleoside-diphosphate reductase (CDP) (RNDR3), EC 1.17.4.1
   CDP + Reduced thioredoxin => DCDP + H2O + Oxidized thioredoxin  (cytosol)
   Genes: GCOGNHGI_01933
   KEGG R02024; MetaNetX MNXR104064

17. Cytidylate kinase (dCMP) (CYTK2), EC 2.7.4.13, 2.7.4.14, 2.7.4.25
   ATP + DCMP <=> ADP + DCDP  (cytosol)
   Genes: GCOGNHGI_00729
   Rhea 25094, 25095; KEGG R01665; MetaNetX MNXR97053

18. Nucleoside-diphosphate kinase (ATP:dCDP) (NDPK7), EC 2.7.4.6
   ATP + DCDP <=> ADP + DCTP  (cytosol)
   Rhea 27678, 27679; KEGG R02326; MetaNetX MNXR101939

19. Deoxyguanylate kinase (dGMP:ATP) (DGK1), EC 2.7.4.12, 2.7.4.13, 2.7.4.8
   ATP + DGMP <=> ADP + DGDP  (cytosol)
   Genes: GCOGNHGI_01630
   Rhea 12697, 12698; KEGG R02090; MetaNetX MNXR97320

20. Diguanylate cyclase (DGUNC)
   2 GTP => Cyclic diguanosine monophosphate + 2 Diphosphate  (cytosol)
   Genes: GCOGNHGI_00498 or GCOGNHGI_00887 or GCOGNHGI_01448
   MetaNetX MNXR97353

21. GTP amine hydrolysis (spontaneous) (GTPHs)
   GTP + H2O + H+ => Ammonium + XTP  (cytosol)
   Genes: none (spontaneous)
   MetaNetX MNXR100459

22. Nucleoside triphosphate pyrophosphorylase (xtp) (NTPP11), EC 3.6.1.-, 3.6.1.66
   H2O + XTP => H+ + Diphosphate + Xanthosine 5'-phosphate  (cytosol)
   Genes: GCOGNHGI_01286
   Rhea 28610, 28611; KEGG R02720; MetaNetX MNXR102051

23. Insosine kinase (INSK), EC 2.7.1.73
   ATP + Inosine => ADP + H+ + IMP  (cytosol)
   Rhea 21140, 21141; KEGG R01131; MetaNetX MNXR100845

24. Linear diguanylate phosphodiesterase (LDGUNPD)
   5-Phosphoguanylyl(3->5)guanosine + H2O => 2 GMP + H+  (cytosol)
   MetaNetX MNXR101036

25. Guanylate kinase (GMP:ATP) (GK1), EC 2.7.4.8
   ATP + GMP <=> ADP + GDP  (cytosol)
   Genes: GCOGNHGI_01630
   Rhea 20780, 20781; KEGG R00332; MetaNetX MNXR100144

26. Nucleoside-diphosphate kinase (ATP:UDP) (NDPK2), EC 2.7.4.6
   ATP + UDP <=> ADP + UTP  (cytosol)
   Rhea 25098, 25099; KEGG R00156; MetaNetX MNXR101935

27. Ribonucleoside triphosphate reductase  UTP (RNTR4), EC 1.17.4.2
   Reduced thioredoxin + UTP => DUTP + H2O + Oxidized thioredoxin  (cytosol)
   Genes: GCOGNHGI_01933
   KEGG R02023; MetaNetX MNXR104079

28. DUTP diphosphatase (DUTPDP), EC 3.6.1.-, 3.6.1.23, 3.6.1.9
   DUTP + H2O => DUMP + H+ + Diphosphate  (cytosol)
   Genes: GCOGNHGI_01807
   Rhea 10248, 10249; KEGG R02100; MetaNetX MNXR97822

29. 5'-nucleotidase (dUMP) (NTD1), EC 3.1.3.5, 3.1.3.89
   DUMP + H2O => Deoxyuridine + Phosphate  (cytosol)
   Genes: GCOGNHGI_01635
   Rhea 29355, 29356; KEGG R02102; MetaNetX MNXR102028

30. Deoxyuridine kinase (ATP:Deoxyuridine) (DURIK1), EC 2.7.1.145, 2.7.1.21
   ATP + Deoxyuridine => ADP + DUMP + H+  (cytosol)
   Rhea 28206, 28207; KEGG R02099; MetaNetX MNXR97817

31. Thymidylate synthase (TMDS), EC 2.1.1.45
   DUMP + 5,10-Methylenetetrahydrofolate => 7,8-Dihydrofolate + DTMP  (cytosol)
   Genes: GCOGNHGI_01455
   Rhea 12104, 12105; KEGG R02101; MetaNetX MNXR104889

32. DTMP kinase (DTMPK), EC 2.7.4.12, 2.7.4.13, 2.7.4.9
   ATP + DTMP <=> ADP + DTDP  (cytosol)
   Genes: GCOGNHGI_01212
   Rhea 13517, 13518; KEGG R02094; MetaNetX MNXR97804

33. RE2954 (PYK6)
   DTDP + H+ + Phosphoenolpyruvate => DTTP + Pyruvate  (cytosol)

34. 5'-nucleotidase (dTMP) (NTD5), EC 3.1.3.35, 3.1.3.5, 3.1.3.89
   DTMP + H2O => Phosphate + Thymidine  (cytosol)
   Genes: GCOGNHGI_01635
   Rhea 11080, 11081; KEGG R01569; MetaNetX MNXR102035

35. Thymidine phosphorylase (TMDPP), EC 2.4.2.2, 2.4.2.4
   Phosphate + Thymidine <=> 2-Deoxy-D-ribose 1-phosphate + Thymine  (cytosol)
   Rhea 16037, 16038; KEGG R01570; MetaNetX MNXR104887

36. Purine-nucleoside phosphorylase (Deoxyinosine) (PUNP6), EC 2.4.2.1, 2.4.2.4
   Deoxyinosine + Phosphate <=> 2-Deoxy-D-ribose 1-phosphate + Hypoxanthine  (cytosol)
   Rhea 27750, 27751; KEGG R02748; MetaNetX MNXR103348

37. Hypoxanthine phosphoribosyltransferase (Hypoxanthine) (HXPRT), EC 2.4.2.8
   Hypoxanthine + 5-Phospho-alpha-D-ribose 1-diphosphate => IMP + Diphosphate  (cytosol)
   Genes: GCOGNHGI_01469
   Rhea 17973, 17974; KEGG R01132; MetaNetX MNXR100752

38. Ribonucleoside-triphosphate reductase (UTP) (flavodoxin) (RNTR4c)
   Flavodoxin (reduced) - obsolete + UTP => DUTP + Flavodoxin (oxidized) - obsolete + H2O  (cytosol)
   Genes: GCOGNHGI_00398 or (GCOGNHGI_00397 and GCOGNHGI_00398)
   MetaNetX MNXR104080

39. Nicotinate-nucleotide adenylyltransferase (NNATr), EC 2.7.7.1, 2.7.7.18
   ATP + H+ + Nicotinate D-ribonucleotide <=> Deamino-NAD+ + Diphosphate  (cytosol)
   Rhea 22860, 22861; KEGG R03005; MetaNetX MNXR101978

40. 5'-nucleotidase (dGMP) (NTD8), EC 3.1.3.5, 3.1.3.89
   DGMP + H2O => Deoxyguanosine + Phosphate  (cytosol)
   Rhea 29379, 29380; KEGG R01968; MetaNetX MNXR102038

41. Purine-nucleoside phosphorylase (Guanosine) (PUNP3), EC 2.4.2.1, 2.4.2.15
   Guanosine + Phosphate <=> Guanine + Alpha-D-Ribose 1-phosphate  (cytosol)
   Rhea 13233, 13234; KEGG R02147; MetaNetX MNXR103345

42. Guanine phosphoribosyltransferase (GUAPRT), EC 2.4.2.22, 2.4.2.7, 2.4.2.8
   Guanine + 5-Phospho-alpha-D-ribose 1-diphosphate => GMP + Diphosphate  (cytosol)
   Genes: GCOGNHGI_00737 or GCOGNHGI_01469
   Rhea 25424, 25425; KEGG R01229; MetaNetX MNXR100409

43. Ribonucleoside-diphosphate reductase (ADP) (RNDR1), EC 1.17.4.1
   ADP + Reduced thioredoxin => DADP + H2O + Oxidized thioredoxin  (cytosol)
   Genes: GCOGNHGI_01933
   KEGG R02017; MetaNetX MNXR104060

44. Deoxyadenylate kinase (DADK), EC 2.7.4.11, 2.7.4.13, 2.7.4.3
   ATP + DAMP <=> ADP + DADP  (cytosol)
   Genes: GCOGNHGI_01406
   Rhea 23100, 23101; KEGG R01547; MetaNetX MNXR96117

45. Ribonucleoside-diphosphate reductase (GDP) (RNDR2), EC 1.17.4.1
   GDP + Reduced thioredoxin => DGDP + H2O + Oxidized thioredoxin  (cytosol)
   Genes: GCOGNHGI_01933
   KEGG R02019; MetaNetX MNXR104062

46. Ribonucleoside-diphosphate reductase (UDP) (RNDR4), EC 1.17.4.1
   Reduced thioredoxin + UDP => DUDP + H2O + Oxidized thioredoxin  (cytosol)
   Genes: GCOGNHGI_01933
   KEGG R02018; MetaNetX MNXR104066

47. Ribonucleoside triphosphate reductase  ATP (RNTR1), EC 1.17.4.2
   ATP + Reduced thioredoxin => DATP + H2O + Oxidized thioredoxin  (cytosol)
   Genes: GCOGNHGI_01933
   KEGG R02014; MetaNetX MNXR104070

48. DATP amine hydrolysis (spontaneous) (DATPHs)
   DATP + H2O + H+ => DITP(4-) + Ammonium  (cytosol)
   Genes: none (spontaneous)
   MetaNetX MNXR97174

49. Nucleoside triphosphate pyrophosphorylase (ditp) (NTPP10), EC 3.6.1.-, 3.6.1.66
   DITP(4-) + H2O => DIMP C10H12N4O7P + H+ + Diphosphate  (cytosol)
   Genes: GCOGNHGI_01286
   Rhea 28342, 28343; KEGG R03531; MetaNetX MNXR102050

50. 5'-nucleotidase (dIMP) (NTD12)
   DIMP C10H12N4O7P + H2O => Deoxyinosine + Phosphate  (cytosol)
   Rhea 29383, 29384; MetaNetX MNXR102031

51. Nucleoside triphosphate pyrophosphorylase (datp) (NTPP5), EC 3.6.1.19, 3.6.1.9
   DATP + H2O => DAMP + H+ + Diphosphate  (cytosol)
   Genes: GCOGNHGI_00251
   Rhea 28334, 28335; MetaNetX MNXR97173

52. Ribonucleoside-triphosphate reductase (ATP) (flavodoxin) (RNTR1c)
   ATP + Flavodoxin (reduced) - obsolete => DATP + Flavodoxin (oxidized) - obsolete + H2O  (cytosol)
   Genes: GCOGNHGI_00398 or (GCOGNHGI_00397 and GCOGNHGI_00398)
   MetaNetX MNXR104071

53. Ribonucleoside triphosphate reductase  GTP (RNTR2), EC 1.17.4.2
   GTP + Reduced thioredoxin => DGTP + H2O + Oxidized thioredoxin  (cytosol)
   Genes: GCOGNHGI_01933
   KEGG R02020; MetaNetX MNXR104073

54. Ribonucleoside-triphosphate reductase (GTP) (flavodoxin) (RNTR2c)
   Flavodoxin (reduced) - obsolete + GTP => DGTP + Flavodoxin (oxidized) - obsolete + H2O  (cytosol)
   Genes: GCOGNHGI_00398 or (GCOGNHGI_00397 and GCOGNHGI_00398)
   MetaNetX MNXR104074

55. Ribonucleoside triphosphate reductase  CTP (RNTR3), EC 1.17.4.2
   CTP + Reduced thioredoxin => DCTP + H2O + Oxidized thioredoxin  (cytosol)
   Genes: GCOGNHGI_01933
   KEGG R02022; MetaNetX MNXR104076

56. Ribonucleoside-triphosphate reductase (CTP) (flavodoxin) (RNTR3c)
   CTP + Flavodoxin (reduced) - obsolete => DCTP + Flavodoxin (oxidized) - obsolete + H2O  (cytosol)
   Genes: GCOGNHGI_00398 or (GCOGNHGI_00397 and GCOGNHGI_00398)
   MetaNetX MNXR104077

57. Xanthine phosphoribosyltransferase (XPPT), EC 2.4.2.22, 2.4.2.8
   5-Phospho-alpha-D-ribose 1-diphosphate + Xanthine => Diphosphate + Xanthosine 5'-phosphate  (cytosol)
   Genes: GCOGNHGI_00858
   Rhea 10800, 10801; KEGG R02142; MetaNetX MNXR105243